A KEGG organism pathway
Organism: Arthrobacter sp. QXT-31 (Prokaryotes > Bacteria > Actinomycetota > Arthrobacter)
Projected from a reference pathway through KEGG orthologs, so not all of it need apply to this organism.

Reaction sequence 1
1. L-Serine <=> O-Acetyl-L-serine. L-Serine + Acetyl-CoA <=> O-Acetyl-L-serine + CoA (R00586, EC 2.3.1.30). Catalysed by serine O-acetyltransferase: BWQ92_19645.
2. O-Acetyl-L-serine + Hydrogen sulfide => L-Cysteine. O-Acetyl-L-serine + Hydrogen sulfide <=> L-Cysteine + Acetate (R00897, EC 2.5.1.47). Catalysed by cysteine synthase: BWQ92_18335, BWQ92_19650.

Reaction sequence 2 (genes listed for only part of it)
1. L-Aspartate => 4-Phospho-L-aspartate. ATP + L-Aspartate <=> ADP + 4-Phospho-L-aspartate (R00480, EC 2.7.2.4). Catalysed by aspartate kinase: BWQ92_07505.
2. 4-Phospho-L-aspartate => L-Aspartate 4-semialdehyde. L-Aspartate 4-semialdehyde + Orthophosphate + NADP+ <=> 4-Phospho-L-aspartate + NADPH + H+ (R02291, EC 1.2.1.11). Catalysed by aspartate-semialdehyde dehydrogenase: BWQ92_16290.
3. L-Aspartate 4-semialdehyde <=> L-Homoserine. L-Homoserine + NAD+ <=> L-Aspartate 4-semialdehyde + NADH + H+ (R01773, EC 1.1.1.3). Catalysed by homoserine dehydrogenase: BWQ92_18415. Alternatively: L-Homoserine + NADP+ <=> L-Aspartate 4-semialdehyde + NADPH + H+ (R01775, EC 1.1.1.3). Catalysed by homoserine dehydrogenase: BWQ92_18415.
4. L-Homoserine <=> O-Succinyl-L-homoserine. Succinyl-CoA + L-Homoserine <=> CoA + O-Succinyl-L-homoserine (R01777, EC 2.3.1.46). Catalysed by homoserine O-acetyltransferase/O-succinyltransferase: BWQ92_03295.
5. O-Succinyl-L-homoserine => L-Cystathionine. O-Succinyl-L-homoserine + L-Cysteine <=> L-Cystathionine + Succinate (R03260, EC 2.5.1.48). Catalysed by cystathionine gamma-synthase: BWQ92_16110, BWQ92_06795.
6. From the product of step 3: L-Homoserine => O-Phospho-L-homoserine. ATP + L-Homoserine <=> ADP + O-Phospho-L-homoserine (R01771, EC 2.7.1.39). Catalysed by homoserine kinase: BWQ92_18425.
7. O-Phospho-L-homoserine => L-Cystathionine. Reaction R13363. No gene is listed for this step.
8. L-Cystathionine => L-Homocysteine. Reaction R01286. No gene is listed for this step.
9. L-Homocysteine => L-Methionine. 5-Methyltetrahydrofolate + L-Homocysteine <=> Tetrahydrofolate + L-Methionine (R00946, EC 2.1.1.13). Catalysed by 5-methyltetrahydrofolate--homocysteine methyltransferase: BWQ92_12530. Alternatively: 5-Methyltetrahydropteroyltri-L-glutamate + L-Homocysteine <=> Tetrahydropteroyltri-L-glutamate + L-Methionine (R04405, EC 2.1.1.14). Catalysed by 5-methyltetrahydropteroyltriglutamate--homocysteine methyltransferase: BWQ92_20020.

Reaction sequence 3 (genes listed for only part of it)
1. L-Methionine => S-Adenosyl-L-methionine. Orthophosphate + Diphosphate + S-Adenosyl-L-methionine <=> ATP + L-Methionine + H2O (R00177, EC 2.5.1.6). Catalysed by S-adenosylmethionine synthetase: BWQ92_20585.
2. S-Adenosyl-L-methionine => S-Adenosyl-L-homocysteine. Reaction R04858. No gene is listed for this step.
3. S-Adenosyl-L-homocysteine => L-Homocysteine. S-Adenosyl-L-homocysteine + H2O <=> Adenosine + L-Homocysteine (R00192, EC 3.13.2.1). Catalysed by adenosylhomocysteinase: BWQ92_03795.
4. L-Serine + L-Homocysteine => L-Cystathionine. L-Serine + L-Homocysteine <=> L-Cystathionine + H2O (R01290, EC 4.2.1.22). Catalysed by cystathionine beta-synthase: BWQ92_16105, BWQ92_11835.

Further reactions
5'-Methylthioadenosine => S-Methyl-5-thio-D-ribose 1-phosphate. 5'-Methylthioadenosine + Orthophosphate <=> Adenine + S-Methyl-5-thio-D-ribose 1-phosphate (R01402, EC 2.4.2.28). Catalysed by purine-nucleoside/S-methyl-5'-thioadenosine phosphorylase / adenosine deaminase: BWQ92_02130.
Methanethiol => L-Methionine. O-Acetyl-L-homoserine + Methanethiol <=> L-Methionine + Acetate (R00651, EC 2.5.1.49). Catalysed by O-acetylhomoserine (thiol)-lyase: BWQ92_03300, BWQ92_07615.
L-Homoserine => O-Acetyl-L-homoserine. Acetyl-CoA + L-Homoserine <=> CoA + O-Acetyl-L-homoserine (R01776, EC 2.3.1.31). Catalysed by homoserine O-acetyltransferase/O-succinyltransferase: BWQ92_03295.
O-Acetyl-L-homoserine => L-Homocysteine. O-Acetyl-L-homoserine + Hydrogen sulfide <=> L-Homocysteine + Acetate (R01287, EC 2.5.1.49). Catalysed by O-acetylhomoserine (thiol)-lyase: BWQ92_03300, BWQ92_07615.
O-Acetyl-L-homoserine => L-Homocysteine. O-Acetyl-L-homoserine + Thiosulfate + Thioredoxin + H+ <=> L-Homocysteine + Sulfite + Thioredoxin disulfide + Acetate (R02026). Catalysed by cystathionine gamma-synthase: BWQ92_16110, BWQ92_06795; O-acetylhomoserine (thiol)-lyase: BWQ92_03300, BWQ92_07615.
O-Acetyl-L-homoserine => L-Cystathionine. O-Acetyl-L-homoserine + L-Cysteine <=> L-Cystathionine + Acetate (R03217, EC 2.5.1.48). Catalysed by cystathionine gamma-synthase: BWQ92_16110, BWQ92_06795.
O-Succinyl-L-homoserine => 2-Oxobutanoate. O-Succinyl-L-homoserine + H2O <=> 2-Oxobutanoate + Succinate + Ammonia (R00999, EC 2.5.1.48). Catalysed by cystathionine gamma-synthase: BWQ92_16110, BWQ92_06795.
2-Oxobutanoate <=> (S)-2-Aminobutanoate. (S)-2-Aminobutanoate + 2-Oxoglutarate <=> 2-Oxobutanoate + L-Glutamate (R10991, EC 2.6.1.42). Catalysed by branched-chain amino acid aminotransferase: BWQ92_18900.
O-Succinyl-L-homoserine => L-Homocysteine. O-Succinyl-L-homoserine + Hydrogen sulfide <=> L-Homocysteine + Succinate (R01288, EC 2.5.1.48, 2.5.1.-). Catalysed by cystathionine gamma-synthase: BWQ92_16110, BWQ92_06795; O-succinylhomoserine sulfhydrylase: BWQ92_11810.
3-Sulfino-L-alanine => 3-Sulfinylpyruvate. 3-Sulfino-L-alanine + 2-Oxoglutarate <=> 3-Sulfinylpyruvate + L-Glutamate (R02619, EC 2.6.1.1). Catalysed by aspartate aminotransferase: BWQ92_02875, BWQ92_13270, BWQ92_16410; aspartate aminotransferase: BWQ92_15705.
Mercaptopyruvate => Pyruvate. Mercaptopyruvate + Thioredoxin <=> Hydrogen sulfide + Pyruvate + Thioredoxin disulfide (R03105, EC 2.8.1.2). Catalysed by thiosulfate/3-mercaptopyruvate sulfurtransferase: BWQ92_18340, BWQ92_01630.
L-Cysteine <=> Mercaptopyruvate. L-Cysteine + 2-Oxoglutarate <=> Mercaptopyruvate + Glutamate (R00896, EC 2.6.1.1). Catalysed by aspartate aminotransferase: BWQ92_02875, BWQ92_13270, BWQ92_16410; aspartate aminotransferase: BWQ92_15705.
L-Cysteate <=> 3-Sulfopyruvate. L-Cysteate + 2-Oxoglutarate <=> 3-Sulfopyruvate + L-Glutamate (R02433, EC 2.6.1.1). Catalysed by aspartate aminotransferase: BWQ92_02875, BWQ92_13270, BWQ92_16410; aspartate aminotransferase: BWQ92_15705.
L-Serine => Dehydroalanine. L-Serine <=> Dehydroalanine + H2O (R00590, EC 4.3.1.17). Catalysed by L-serine dehydratase: BWQ92_12780, BWQ92_09275, BWQ92_06155.
O-Phospho-L-serine <=> 3-Phosphonooxypyruvate. O-Phospho-L-serine + 2-Oxoglutarate <=> 3-Phosphonooxypyruvate + L-Glutamate (R04173, EC 2.6.1.52). Catalysed by phosphoserine aminotransferase: BWQ92_06055.
3-Phosphonooxypyruvate <=> 3-Phospho-D-glycerate. 3-Phospho-D-glycerate + NAD+ <=> 3-Phosphonooxypyruvate + NADH + H+ (R01513, EC 1.1.1.95). Catalysed by D-3-phosphoglycerate dehydrogenase / 2-oxoglutarate reductase: BWQ92_18865.
O-Phospho-L-serine => L-Cysteine. O-Phospho-L-serine + Hydrogen sulfide <=> L-Cysteine + Orthophosphate (R07274, EC 2.5.1.47). Catalysed by cysteine synthase: BWQ92_18335, BWQ92_19650.

This pathway is Cysteine and methionine metabolism - Arthrobacter sp. QXT-31.
KEGG pathway arq00270
Class: Metabolism > Amino acid metabolism

Cysteine and methionine are sulfur-containing amino acids. Cysteine is synthesized from serine through different pathways in different organism groups. In bacteria and plants, cysteine is converted from serine (via acetylserine) by transfer of hydrogen sulfide. In animals, methionine-derived homocysteine is used as sulfur source and its condensation product with serine (cystathionine) is converted to cysteine. Cysteine is metabolized to pyruvate in multiple routes. Methionine is an essential amino acid, which animals cannot synthesize. In bacteria and plants, methionine is synthesized from aspartate. S-Adenosylmethionine (SAM), synthesized from methionine and ATP, is a methyl group donor in many important transfer reactions including DNA methylation for regulation of gene expression. SAM may also be used to regenerate methionine in the methionine salvage pathway.

Modules complete in this genome
Cysteine biosynthesis, serine => cysteine (M00021)
